filtered-Reactions.tbl (DriesClose/Validation-PaRMMoSaHN): methylglyoxal degradation III
Organism: an organism or community that the file does not name
26 reactions and 4 genes.

1. Glycerol:NAD+ oxidoreductase (rxn00763_c0), EC 1.1.1.1
   NAD + Glycerol ⇌ H+ + NADH + D-Glyceraldehyde  (cytosol)
   Genes: HFBJIN_01535 or HFBJIN_19080

2. Glycerol:NADP+ oxidoreductase (rxn00765_c0), EC 1.1.1.2
   NADP + Glycerol ⇌ H+ + NADPH + D-Glyceraldehyde  (cytosol)
   Genes: HFBJIN_09995 or HFBJIN_12605 or HFBJIN_19080

3. Xylitol:NADP+ oxidoreductase (rxn01043_c0), EC 1.1.1.21, 1.1.1.139
   NADP + Xylitol ⇌ H+ + NADPH + Xylose  (cytosol)
   Genes: HFBJIN_19080

4. L-Arabitol:NAD+ 1-oxidoreductase (rxn01290_c0), EC 1.1.1.21, 1.1.1.139
   NAD + L-Lyxitol ⇌ H+ + NADH + L-Arabinose  (cytosol)
   Genes: HFBJIN_19080

5. L-Arabitol:NADP+ 1-oxidoreductase (rxn01291_c0), EC 1.1.1.21, 1.1.1.139
   NADP + L-Lyxitol ⇌ H+ + NADPH + L-Arabinose  (cytosol)
   Genes: HFBJIN_19080

6. D-Glucitol:NADP+ 1-oxidoreductase (rxn01310_c0), EC 1.1.1.21, 1.1.1.139
   NADP + Sorbitol ⇌ H+ + NADPH + D-Glucose  (cytosol)
   Genes: HFBJIN_19080

7. Propane-1,2-diol:NAD+ 1-oxidoreductase (rxn01879_c0), EC 1.1.1.21, 1.1.1.139
   NADP + 1,2-Propanediol ⇌ H+ + NADPH + Lactaldehyde  (cytosol)
   Genes: HFBJIN_19080

8. Lactaldehyde:NAD+ 1-oxidoreductase (rxn01835_c0), EC 1.1.1.21, 1.1.1.139
   NAD + Lactaldehyde ⇌ H+ + NADH + 2-Oxopropanal  (cytosol)
   Genes: HFBJIN_19080

9. (R)-Lactaldehyde:NAD+ oxidoreductase (rxn01831_c0), EC 1.1.1.21, 1.1.1.139
   NAD + D-Lactaldehyde ⇌ H+ + NADH + 2-Oxopropanal  (cytosol)
   Genes: HFBJIN_19080

10. Lactaldehyde:NAD+ 1-oxidoreductase (rxn15341_c0), EC 1.1.1.21, 1.1.1.139
   NAD + L-Lactaldehyde ⇌ H+ + NADH + 2-Oxopropanal  (cytosol)
   Genes: HFBJIN_19080

11. Alditol:NAD+ 1-oxidoreductase (rxn06252_c0), EC 1.1.1.21, 1.1.1.139
   NAD + Alditol ⇌ H+ + NADH + Aldose  (cytosol)
   Genes: HFBJIN_19080

12. Alditol:NADP+ 1-oxidoreductase (rxn06253_c0), EC 1.1.1.21, 1.1.1.139
   NADP + Alditol ⇌ H+ + NADPH + Aldose  (cytosol)
   Genes: HFBJIN_19080

13. galactitol:NAD+ 1-oxidoreductase (rxn11551_c0), EC 1.1.1.21, 1.1.1.139
   H+ + NADH + Galactose ⇌ NAD + Dulcose  (cytosol)
   Genes: HFBJIN_19080

14. galactitol:NADP+ 1-oxidoreductase (rxn11552_c0), EC 1.1.1.21, 1.1.1.139
   H+ + NADPH + Galactose ⇌ NADP + Dulcose  (cytosol)
   Genes: HFBJIN_19080

15. galactitol:NAD+ 1-oxidoreductase (rxn15122_c0), EC 1.1.1.21, 1.1.1.139
   H+ + NADH + beta D-Galactose ⇌ NAD + Dulcose  (cytosol)
   Genes: HFBJIN_19080

16. galactitol:NAD+ 1-oxidoreductase (rxn15123_c0), EC 1.1.1.21, 1.1.1.139
   H+ + NADH + alpha-D-Galactose ⇌ NAD + Dulcose  (cytosol)
   Genes: HFBJIN_19080

17. galactitol:NADP+ 1-oxidoreductase (rxn15126_c0), EC 1.1.1.21, 1.1.1.139
   H+ + NADPH + beta D-Galactose ⇌ NADP + Dulcose  (cytosol)
   Genes: HFBJIN_19080

18. galactitol:NADP+ 1-oxidoreductase (rxn15127_c0), EC 1.1.1.21, 1.1.1.139
   H+ + NADPH + alpha-D-Galactose ⇌ NADP + Dulcose  (cytosol)
   Genes: HFBJIN_19080

19. xylitol:NADP+ oxidoreductase (rxn15189_c0), EC 1.1.1.21, 1.1.1.139
   NADP + Xylitol ⇌ H+ + NADPH + alpha-D-Xylose  (cytosol)
   Genes: HFBJIN_19080

20. xylitol:NADP+ oxidoreductase (rxn15190_c0), EC 1.1.1.21, 1.1.1.139
   NADP + Xylitol ⇌ H+ + NADPH + beta-D-Xylose  (cytosol)
   Genes: HFBJIN_19080

21. L-Arabitol:NAD+ 1-oxidoreductase (rxn15238_c0), EC 1.1.1.21, 1.1.1.139
   NAD + L-Lyxitol ⇌ H+ + NADH + beta-L-Arabinose  (cytosol)
   Genes: HFBJIN_19080

22. L-Arabitol:NADP+ 1-oxidoreductase (rxn15240_c0), EC 1.1.1.21, 1.1.1.139
   NADP + L-Lyxitol ⇌ H+ + NADPH + beta-L-Arabinose  (cytosol)
   Genes: HFBJIN_19080

23. L-Arabitol:NAD+ 1-oxidoreductase (rxn15239_c0), EC 1.1.1.21, 1.1.1.139
   NAD + L-Lyxitol ⇌ H+ + NADH + alpha-L-Arabinose  (cytosol)
   Genes: HFBJIN_19080

24. L-Arabitol:NADP+ 1-oxidoreductase (rxn15241_c0), EC 1.1.1.21, 1.1.1.139
   NADP + L-Lyxitol ⇌ H+ + NADPH + alpha-L-Arabinose  (cytosol)
   Genes: HFBJIN_19080

25. Propane-1,2-diol:NAD+ 1-oxidoreductase (rxn15345_c0), EC 1.1.1.21, 1.1.1.139
   NADP + (2S)-propane-1,2-diol ⇌ H+ + NADPH + L-Lactaldehyde  (cytosol)
   Genes: HFBJIN_19080

26. Propane-1,2-diol:NAD+ 1-oxidoreductase (rxn15346_c0), EC 1.1.1.21, 1.1.1.139
   NADP + (R)-1,2-Propanediol ⇌ H+ + NADPH + D-Lactaldehyde  (cytosol)
   Genes: HFBJIN_19080